D-Glutamine and D-glutamate metabolism in Alistipes timonensis (metagenomic species pangenome msp_0429)
Subsystem of Gut microbiome atlas model msp_0429, a genome-scale metabolic model of Alistipes timonensis (metagenomic species pangenome msp_0429). It holds 4 reactions.
The model file names no subsystems; reactions are grouped by the subsystem or pathway that their identifiers have in BiGG, VMH, KEGG or MetaCyc, so a group may be only a fragment of its pathway.

1. L-Glutamate racemase, EC 5.1.1.3
   L-Glutamate <=> D-Glutamate  (cytosol)

2. UDP-N-acetylmuramoyl-L-alanine:D-glutamate ligase(ADP-forming), EC 6.3.2.9
   ATP + D-Glutamate + UDP-N-acetylmuramoyl-L-alanine => ADP + Phosphate + H+ + UDP-N-acetylmuramoyl-L-alanyl-D-glutamate  (cytosol)

3. D-Glutamine amidohydrolase, EC 3.5.1.2, 3.5.1.35, 3.5.1.38
   H2O + D-Glutamine => NH3 + D-Glutamate  (cytosol)

4. UDP-N-acetylmuramate:L-alanine ligase (ADP-forming), EC 6.3.2.8
   ATP + L-Alanine + UDP-MurNAc => ADP + Phosphate + H+ + UDP-N-acetylmuramoyl-L-alanine  (cytosol)